# ABC transporters - Rickettsia prowazekii Chernikova
KEGG pathway rpw02010
Organism: Rickettsia prowazekii Chernikova (Prokaryotes > Bacteria > Alphaproteobacteria > Rickettsia)
The steps and any description are KEGG's general ones. This genome's genes are matched to them by orthology.
Class: Environmental Information Processing > Membrane transport

The ATP-binding cassette (ABC) transporters form one of the largest known protein families, and are widespread in bacteria, archaea, and eukaryotes. They couple ATP hydrolysis to active transport of a wide variety of substrates such as ions, sugars, lipids, sterols, peptides, proteins, and drugs. The structure of a prokaryotic ABC transporter usually consists of three components; typically two integral membrane proteins each having six transmembrane segments, two peripheral proteins that bind and hydrolyze ATP, and a periplasmic (or lipoprotein) substrate-binding protein. Many of the genes for the three components form operons as in fact observed in many bacterial and archaeal genomes. On the other hand, in a typical eukaryotic ABC transporter, the membrane spanning protein and the ATP-binding protein are fused, forming a multi-domain protein with the membrane-spanning domain (MSD) and the nucleotide-binding domain (NBD).

## Interactions and regulation (reference wiring, genes placed by orthology)
* Lipopolysaccharide is linked to the complex of M9W_00015 [wzt] + M9W_00020 [wzm] (relation type not given).
* Lipoprotein is linked to the complex of M9W_03360 [lolD] + M9W_03355 [lolC_E_F] (relation type not given).
* Lipopolysaccharide is linked to the complex of M9W_02445 [lptB] + M9W_03730 [lptG] + M9W_04225 [lptF] (relation type not given).
* Heme is linked to the complex of M9W_03845 [ccmA] + M9W_01310 [ccmB] + M9W_04025 [ccmC] (relation type not given).
* Phospholipid is linked to the complex of M9W_00460 [mlaF] + M9W_00455 [mlaE] + M9W_00445 [mlaC] + M9W_03515 [mlaD] (relation type not given).
* Zinc cation is linked to the complex of M9W_04045 [znuC] + M9W_02985 [znuB] + M9W_00060 [znuA] (relation type not given).
* Biotin is linked to M9W_01580 [bioY] (relation type not given).
* Biotin is linked to M9W_01580 [bioY] (relation type not given).

## Genes
* M9W_00445: hypothetical protein [K07323]
* M9W_03515: ABC transporter substrate binding protein [K02067]
* M9W_00455: ABC transporter permease protein [K02066]
* M9W_00460: ribonucleotide ABC transporter ATP-binding protein [K02065]
* M9W_00060: zinc/manganese ABC transporter substrate binding protein [K09815]
* M9W_02985: hypothetical protein [K09816]
* M9W_04045: iron ABC transporter ATP-binding protein [K09817; EC 7.2.2.20]
* M9W_01580: hypothetical protein [K03523]
* M9W_00020: O-antigen export system permease RFBA (rfbA) [K09690]
* M9W_00015: O-antigen export system ATP-binding protein RFBE (rfbE) [K09691; EC 7.5.2.14]
* M9W_03355: lipoprotein releasing system, transmembrane protein [K09808]
* M9W_03360: lipoprotein releasing system ATP-binding protein LolD [K09810; EC 7.6.2.-]
* M9W_04025: HEME exporter protein C (ccmC) [K02195]
* M9W_01310: heme exporter protein B [K02194]
* M9W_03845: cytochrome c biogenesis protein CcmA [K02193; EC 7.6.2.5]
* M9W_04225: hypothetical protein [K07091]
* M9W_03730: hypothetical protein [K11720]
* M9W_02445: ABC transporter ATP-binding protein [K06861; EC 7.5.2.5]
* M9W_01880: lipid A export ATP-binding/permease protein MsbA [K11085; EC 7.5.2.6]
* M9W_01010: multidrug resistance transporter ATM1 [K24821]
* M9W_01535: alkaline protease secretion ATP-binding protein AprD [K12536]
